Reactions with no subsystem in an organism or community that the file does not name
Subsystem of P3_C3 (Mvgnu/glyclact), a genome-scale metabolic model of an organism or community that the file does not name. It holds 29 reactions and 20 genes.

- Nicotinamide adenine dinucleotide - reduced + Phenylacetaldehyde <-> Nicotinamide adenine dinucleotide + Phenylethyl alcohol in the cytosol. Aryl alcohol dehydrogenase, encoded by POJMIMBI_00741.
- N6 Acetyl LL 2 6 diaminoheptanedioate + H2O + H+ -> LL-2,6-Diaminoheptanedioate + Acetate in the cytosol. Acetyl diaminopimelate deacetylase, encoded by POJMIMBI_00242.
- AMP + H2O -> IMP + Ammonia in the cytosol. AMP deaminase, encoded by POJMIMBI_00749.
- L-Arginine + H2O -> L-Citrulline + H+ + Ammonia in the cytosol. Arginine deiminase, encoded by POJMIMBI_01173.
- DCMP + H2O -> DUMP + Ammonia in the cytosol. DCMP deaminase, encoded by POJMIMBI_01882.
- Dihydromonapterin + H+ + Nicotinamide adenine dinucleotide - reduced -> Nicotinamide adenine dinucleotide + Tetrahydromonapterin in the cytosol. Dihydromonapterin reductase, encoded by POJMIMBI_02165.
- 1,4-Dihydroxy-2-naphthoate + Nicotinamide adenine dinucleotide + All-trans-Octaprenyl diphosphate -> 2-Demethylmenaquinone 8 + CO2 + Nicotinamide adenine dinucleotide - reduced + Diphosphate in the cytosol. 1 4 dihydroxy 2 naphthoate octaprenyltransferase, encoded by POJMIMBI_00342.
- Flavodoxin (oxidized) - obsolete + H+ + Nicotinamide adenine dinucleotide phosphate - reduced -> Flavodoxin (reduced) - obsolete + Nicotinamide adenine dinucleotide phosphate in the cytosol. Flavodoxin reductase (NADPH) (EC 1.19.1.1), no gene assigned.
- Fumarate + H+ + Nicotinamide adenine dinucleotide - reduced -> Nicotinamide adenine dinucleotide + Succinate in the cytosol. Fumarate reductase NADH, encoded by POJMIMBI_02141.
- D-Galactose <-> Alpha D galactose in the cytosol. Aldose 1 epimerase, encoded by POJMIMBI_01226.
- Alpha D galactose + ATP -> ADP + Alpha-D-Galactose 1-phosphate + H+ in the cytosol. Galactokinase, encoded by POJMIMBI_01227.
- ATP + L-Glutamate + TRNA (Glu) -> AMP + L-Glutamyl-tRNA(Glu) + Diphosphate in the cytosol. Glutamyl tRNA synthetase, encoded by POJMIMBI_01988.
- H+ + L-Malate -> CO2 + L-Lactate in the cytosol. Malolactic enzyme, encoded by POJMIMBI_01544.
- Hydrogen peroxide + H+ + Nicotinamide adenine dinucleotide - reduced -> 2 H2O + Nicotinamide adenine dinucleotide in the cytosol. NADH peroxidase (EC 1.11.1.1), encoded by POJMIMBI_00088 or (POJMIMBI_00137 and POJMIMBI_00138).
- H+ + Nicotinamide adenine dinucleotide - reduced + O2 -> Hydrogen peroxide + Nicotinamide adenine dinucleotide in the cytosol. NADH oxidase (EC 1.6.3.1, 1.6.3.3), encoded by POJMIMBI_00088 or POJMIMBI_00836.
- L Ornithine -> H+ + Ammonia + L-Proline in the cytosol. Ornithine cyclodeaminase, no gene assigned.
- 0.000223 10-Formyltetrahydrofolate + 0.513689 L-Alanine + 0.000223 S-Adenosyl-L-methionine + 0.295792 L-Arginine + 0.241055 L-Asparagine + 0.241055 L-Aspartate + 54.1248 ATP + 0.005205 Calcium + 0.005205 Chloride + 0.000576 Coenzyme A + 0.0001 Co2+ + 0.133508 CTP + 0.000709 Copper + 0.09158 L-Cysteine + 0.026166 DATP + 0.027017 DCTP + 0.027017 DGTP + 0.026166 DTTP + 0.000223 Flavin adenine dinucleotide oxidized + 0.006715 Fe2+ + 0.007808 Iron (Fe3+) + 0.26316 L-Glutamine + 0.26316 L-Glutamate + 0.612638 Glycine + 0.215096 GTP + 48.6015 H2O + 0.094738 L-Histidine + 0.290529 L-Isoleucine + 0.195193 Potassium + 0.450531 L-Leucine + 0.343161 L-Lysine + 0.153686 L-Methionine + 0.008675 Magnesium + 0.000223 5,10-Methylenetetrahydrofolate + 0.000691 Manganese + 0.0001 Menaquinol 8 + 0.001831 Nicotinamide adenine dinucleotide + 0.000447 Nicotinamide adenine dinucleotide phosphate + 0.185265 L-Phenylalanine + 0.221055 L-Proline + 0.000223 Pyridoxal 5'-phosphate + 0.000223 Riboflavin C17H20N4O6 + 0.215792 L-Serine + 0.004338 Sulfate + 0.000223 5,6,7,8-Tetrahydrofolate + 0.000223 Thiamine diphosphate + 0.253687 L-Threonine + 0.056843 L-Tryptophan + 0.137896 L-Tyrosine + 0.1 Undecaprenyl-diphospho-N-acetylmuramoyl-(N-acetylglucosamine)-L-ala-D-glu-meso-2,6-diaminopimeloyl-D-ala-D-ala + 0.144104 UTP + 0.423162 L-Valine + 0.000341 Zinc -> 53.95 ADP + 53.95 H+ + 53.9457 Phosphate + 0.773903 Diphosphate in the cytosol. Biomass reaction, no gene assigned.
- 2-(alpha-Hydroxyethyl)thiamine diphosphate <-> Acetaldehyde + Thiamine diphosphate in the cytosol. PDC, encoded by POJMIMBI_01411.
- Farnesyl diphosphate + 4 Isopentenyl diphosphate -> All-trans-Heptaprenyl diphosphate + 4 Diphosphate in the cytosol. Prenyl transferase, encoded by POJMIMBI_00343.
- GTP + Thymidine -> DTMP + GDP + H+ in the cytosol. Thymidine kinase GTPThymidine, encoded by POJMIMBI_01819.
- 4-Methyl-2-oxopentanoate + L-Tyrosine <-> 3-(4-Hydroxyphenyl)pyruvate + L-Leucine in the cytosol. Aromatic amino acid aminotransferase tyrosine, encoded by POJMIMBI_00502.
- (S)-3-Methyl-2-oxopentanoate + L-Tyrosine <-> 3-(4-Hydroxyphenyl)pyruvate + L-Isoleucine in the cytosol. Aromatic amino acid aminotransferase tyrosine, encoded by POJMIMBI_00502.
- Phenylpyruvate + L-Tyrosine <-> 3-(4-Hydroxyphenyl)pyruvate + L-Phenylalanine in the cytosol. Aromatic amino acid aminotransferase tyrosine, encoded by POJMIMBI_00502.
- Indolepyruvate + L-Tyrosine <-> 3-(4-Hydroxyphenyl)pyruvate + L-Tryptophan in the cytosol. Aromatic amino acid aminotransferase tyrosine, encoded by POJMIMBI_00502.
- Indolepyruvate + L-Phenylalanine <-> Phenylpyruvate + L-Tryptophan in the cytosol. Aromatic amino acid aminotransferase phenylalanine, encoded by POJMIMBI_00502.
- 4-Methyl-2-oxopentanoate + L-Phenylalanine <-> L-Leucine + Phenylpyruvate in the cytosol. Aromatic amino acid aminotransferase phenylalanine, encoded by POJMIMBI_00502.
- 4-Methyl-2-oxopentanoate + L-Tryptophan <-> Indolepyruvate + L-Leucine in the cytosol. Aromatic amino acid aminotransferase tryptophan, encoded by POJMIMBI_00502.
- (S)-3-Methyl-2-oxopentanoate + L-Tryptophan <-> L-Isoleucine + Indolepyruvate in the cytosol. Aromatic amino acid aminotransferase tryptophan, encoded by POJMIMBI_00502.
- (S)-3-Methyl-2-oxopentanoate + L-Phenylalanine <-> L-Isoleucine + Phenylpyruvate in the cytosol. Aromatic amino acid aminotransferase phenylalanine, encoded by POJMIMBI_00502.

Genes: POJMIMBI_00741, POJMIMBI_00242, POJMIMBI_00749, POJMIMBI_01173, POJMIMBI_01882, POJMIMBI_02165, POJMIMBI_00342, POJMIMBI_02141, POJMIMBI_01227, POJMIMBI_01226, POJMIMBI_01988, POJMIMBI_01544, POJMIMBI_00088, POJMIMBI_00137, POJMIMBI_00138, POJMIMBI_00836, POJMIMBI_01411, POJMIMBI_00343, POJMIMBI_01819, POJMIMBI_00502